One subsystem of Clostridium difficile R20291 (csbl/Jenior_CdifficileGENRE_2021), a genome-scale metabolic model of Clostridioides difficile R20291: 4 reactions and 4 genes.
The model file names no subsystems; reactions are grouped by the subsystem or pathway that their identifiers have in BiGG, VMH, KEGG or MetaCyc, so a group may be only a fragment of its pathway.

1. glutamate racemase, EC 5.1.1.3
   L-Glutamate <=> D-Glutamate  (cytosol)
   Genes: 645463.3.peg.3605 or 645463.3.peg.2637

2. D-glutamate hydro-lyase (cyclizing; 5-oxo-D-proline-forming), EC 4.2.1.48
   D-Glutamate <=> H2O + 5-Oxo-D-proline  (cytosol)
   Genes: 645463.3.peg.1845

3. UDP-N-acetylmuramoyl-L-alanine:D-glutamate ligase(ADP-forming), EC 6.3.2.9
   ATP + D-Glutamate + UDP-N-acetylmuramoyl-L-alanine => ADP + Phosphate + H+ + UDP-N-acetylmuramoyl-L-alanyl-D-glutamate  (cytosol)
   Genes: 645463.3.peg.2701

4. UDP-N-acetylmuramate:L-alanine ligase (ADP-forming), EC 6.3.2.8
   ATP + L-Alanine + UDP-MurNAc => ADP + Phosphate + H+ + UDP-N-acetylmuramoyl-L-alanine  (cytosol)

Genes: 645463.3.peg.1845, 645463.3.peg.2701, 645463.3.peg.3605, 645463.3.peg.2637

Subsystem: D-Glutamine and D-glutamate metabolism